adenine and adenosine salvage V in an organism or community that the file does not name
Subsystem of B_fragilis_NCTC9343 (cumbof/muODE), a genome-scale metabolic model of an organism or community that the file does not name. It holds 13 reactions and 2 genes.

1. Adenosine aminohydrolase, EC 3.5.4.4
   H+ + H2O + Adenosine → NH3 + Inosine  (cytosol)
   Genes: NC_003228_3_984

2. inosine:phosphate alpha-D-ribosyltransferase, EC 2.4.2.1
   Phosphate + Inosine ⇌ Ribose 1-phosphate + HYXN  (cytosol)
   Genes: NC_003228_3_3210 or NC_003228_3_984

3. Deoxyinosine:orthophosphate ribosyltransferase, EC 2.4.2.1
   Phosphate + Deoxyinosine ⇌ HYXN + deoxyribose-1-phosphate  (cytosol)
   Genes: NC_003228_3_3210 or NC_003228_3_984

4. Deoxyguanosine:orthophosphate ribosyltransferase, EC 2.4.2.1
   Phosphate + Deoxyguanosine ⇌ Guanine + deoxyribose-1-phosphate  (cytosol)
   Genes: NC_003228_3_3210 or NC_003228_3_984

5. guanosine:phosphate alpha-D-ribosyltransferase, EC 2.4.2.1
   Phosphate + Guanosine ⇌ Ribose 1-phosphate + Guanine  (cytosol)
   Genes: NC_003228_3_3210 or NC_003228_3_984

6. Adenosine:phosphate alpha-D-ribosyltransferase, EC 2.4.2.1
   Phosphate + Adenosine ⇌ Adenine + Ribose 1-phosphate  (cytosol)
   Genes: NC_003228_3_3210 or NC_003228_3_984

7. Deoxyadenosine:orthophosphate ribosyltransferase, EC 2.4.2.1
   Phosphate + Deoxyadenosine ⇌ Adenine + deoxyribose-1-phosphate  (cytosol)
   Genes: NC_003228_3_3210 or NC_003228_3_984

8. deoxyuridine:orthophosphate 2-deoxy-D-ribosyltransferase, EC 2.4.2.1
   Phosphate + Deoxyuridine ⇌ Uracil + deoxyribose-1-phosphate  (cytosol)
   Genes: NC_003228_3_3210 or NC_003228_3_984

9. purine-nucleoside:phosphate ribosyltransferase, EC 2.4.2.1
   Phosphate + Nebularine ⇌ Ribose 1-phosphate + Purine  (cytosol)
   Genes: NC_003228_3_3210 or NC_003228_3_984

10. N-Ribosylnicotinamide:orthophosphate ribosyltransferase, EC 2.4.2.1
   Phosphate + N-Ribosylnicotinamide → H+ + Ribose 1-phosphate + Nicotinamide  (cytosol)
   Genes: NC_003228_3_3210 or NC_003228_3_984

11. Nicotinate D-ribonucleoside:orthophosphate ribosyltransferase, EC 2.4.2.1
   Phosphate + Nicotinate D-ribonucleoside → H+ + Ribose 1-phosphate + Niacin  (cytosol)
   Genes: NC_003228_3_3210 or NC_003228_3_984

12. Xanthosine:orthophosphate ribosyltransferase, EC 2.4.2.1
   Phosphate + Xanthosine → Ribose 1-phosphate + XAN  (cytosol)
   Genes: NC_003228_3_3210 or NC_003228_3_984

13. Deoxyadenosine aminohydrolase, EC 3.5.4.4
   H+ + H2O + Deoxyadenosine → NH3 + Deoxyinosine  (cytosol)
   Genes: NC_003228_3_984